Blautia hydrogenotrophica DSM 10507 (danielriosgarza/hungerGamesModel): Nucleotide interconversion
Organism: Blautia hydrogenotrophica DSM 10507
54 reactions and 21 genes.

- AMP + ATP <=> 2 ADP in the cytoplasm. Adenylate Kinase (EC 2.7.4.3), encoded by 476272.21.peg.930.
- AMP + GTP <=> ADP + GDP in the cytoplasm. Adentylate Kinase (GTP) (EC 2.7.4.10, 2.7.4.4), encoded by 476272.21.peg.930.
- L-aspartate(1-) + GTP + IMP => N6-(1,2-Dicarboxyethyl)-AMP + GDP + 2 H+ + phosphate in the cytoplasm. Adenylosuccinate Synthase (EC 6.3.4.4), encoded by 476272.21.peg.1190.
- H2O + adenosine 3,5-bismonophosphate(4-) => AMP + phosphate in the cytoplasm. 3, 5-Bisphosphate Nucleotidase (EC 3.1.3.7, 3.1.3.97), no gene assigned.
- ATP + Cytidine => ADP + CMP + H+ in the cytoplasm. ATPcytidine 5-Phosphotransferase (EC 2.7.1.213, 2.7.1.48), encoded by 476272.21.peg.1228.
- Cytidine + GTP => CMP + GDP + H+ in the cytoplasm. cytidine kinase (GTP) (EC 2.7.1.213, 2.7.1.48), encoded by 476272.21.peg.1228.
- ATP + CMP <=> ADP + CDP in the cytoplasm. Cytidylate Kinase (CMP) (EC 2.7.4.14, 2.7.4.25), encoded by 476272.21.peg.2186 or 476272.21.peg.3440 or 476272.21.peg.1207 or 476272.21.peg.3543.
- AMP + CTP <=> ADP + CDP in the cytoplasm. adenylate kinase (CTP), encoded by 476272.21.peg.930.
- ATP + CDP <=> ADP + CTP in the cytoplasm. Nucleoside-Diphosphate Kinase (ATP:CDP) (EC 2.7.4.6), no gene assigned.
- CTP + Reduced thioredoxin => dCTP + H2O + Oxidized thioredoxin in the cytoplasm. ribonucleoside-triphosphate reductase (CTP) (EC 1.17.4.2), encoded by 476272.21.peg.1285 or 476272.21.peg.2577.
- AMP + dCTP <=> ADP + dCDP in the cytoplasm. adenylate kinase (dCTP), encoded by 476272.21.peg.930.
- ATP + dCMP <=> ADP + dCDP in the cytoplasm. Cytidylate Kinase (dCMP) (EC 2.7.4.13, 2.7.4.14, 2.7.4.25), encoded by 476272.21.peg.2186 or 476272.21.peg.3440 or 476272.21.peg.1207 or 476272.21.peg.3543.
- ATP + dCDP <=> ADP + dCTP in the cytoplasm. Nucleoside-Diphosphate Kinase (ATP:dCDP) (EC 2.7.4.6), no gene assigned.
- ATP + dGMP <=> ADP + dGDP in the cytoplasm. Deoxyguanylate Kinase (dGMP:ATP) (EC 2.7.4.12, 2.7.4.13, 2.7.4.8), encoded by 476272.21.peg.2206.
- AMP + dGTP <=> ADP + dGDP in the cytoplasm. adenylate kinase (dGTP), encoded by 476272.21.peg.930.
- ATP + dGDP <=> ADP + dGTP in the cytoplasm. Nucleoside-Diphosphate Kinase (ATP:dGDP) (EC 2.7.4.6), no gene assigned.
- dGTP + H2O => Deoxyguanosine + triphosphate(5-) in the cytoplasm. Nucleoside triphosphate tripolyhydrolase (EC 3.1.5.1), encoded by 476272.21.peg.2168 or 476272.21.peg.1223.
- AMP + triphosphate(5-) <=> ADP + Diphosphate in the cytoplasm. adenylate kinase (Inorganic triphosphate) (EC 2.7.4.3), encoded by 476272.21.peg.930.
- Deoxyuridine + phosphate <=> 2-Deoxy-D-ribose 1-phosphate + uracil in the cytoplasm. Deoxyuridine Phosphorylase (EC 2.4.2.1, 2.4.2.2, 2.4.2.3), encoded by 476272.21.peg.819.
- H2O + IMP + NAD+ => H+ + NADH + Xanthosine 5-phosphate in the cytoplasm. IMP Dehydrogenase (EC 1.1.1.205), encoded by 476272.21.peg.1110.
- ATP + L-glutamine + H2O + Xanthosine 5-phosphate => AMP + L-glutamate(1-) + GMP + 2 H+ + Diphosphate in the cytoplasm. GMP Synthase (EC 6.3.5.2), encoded by 476272.21.peg.299.
- ATP + GMP <=> ADP + GDP in the cytoplasm. Guanylate Kinase (GMP:ATP) (EC 2.7.4.8), encoded by 476272.21.peg.2206.
- dATP + GMP <=> dADP + GDP in the cytoplasm. guanylate kinase (GMPdATP) (EC 2.7.4.8), encoded by 476272.21.peg.2206.
- AMP + dATP <=> ADP + dADP in the cytoplasm. adenylate kinase (dATP), encoded by 476272.21.peg.930.
- ATP + dADP <=> ADP + dATP in the cytoplasm. Nucleoside-Diphosphate Kinase (ATP:dADP) (EC 2.7.4.6), no gene assigned.
- ATP + dAMP(2-) <=> ADP + dADP in the cytoplasm. ATP:AMP Phosphotransferase Ec:2.7.4.11, encoded by 476272.21.peg.930.
- GMP + H2O => Guanosine + phosphate in the cytoplasm. 5-Nucleotidase (GMP) (EC 3.1.3.5), encoded by 476272.21.peg.1452.
- Guanosine + H2O => Guanine + D-ribose in the cytoplasm. Guanosine ribohydrolase (EC 3.2.2.1, 3.2.2.8), encoded by 476272.21.peg.372.
- H2O + Xanthosine 5-phosphate => phosphate + xanthosine in the cytoplasm. 5-Nucleotidase (XMP) (EC 3.1.3.5), encoded by 476272.21.peg.1452.
- phosphate + xanthosine <=> alpha-D-Ribose 1-phosphate + Xanthine in the cytoplasm. Purine-Nucleoside Phosphorylase (Xanthosine) (EC 2.4.2.-, 2.4.2.1), encoded by 476272.21.peg.819.
- Adenosine + phosphate <=> Adenine + alpha-D-Ribose 1-phosphate in the cytoplasm. Purine-Nucleoside Phosphorylase (Adenosine) (EC 2.4.2.1), encoded by 476272.21.peg.819.
- H2O + xanthosine => D-ribose + Xanthine in the cytoplasm. Xanthosine hydrolase (EC 3.2.2.1), encoded by 476272.21.peg.372.
- H2O + Inosine => Hypoxanthine + D-ribose in the cytoplasm. Inosine hydrolase (EC 3.2.2.1, 3.2.2.2, 3.2.2.8), encoded by 476272.21.peg.372.
- ATP + GDP <=> ADP + GTP in the cytoplasm. Nucleoside-Diphosphate Kinase (ATP:GDP) (EC 2.7.4.6), no gene assigned.
- ATP + UDP <=> ADP + UTP in the cytoplasm. Nucleoside-Diphosphate Kinase (ATP:UDP) (EC 2.7.4.6), no gene assigned.
- ATP + Ammonium + UTP => ADP + CTP + 2 H+ + phosphate in the cytoplasm. CTP Synthase (NH3) (EC 6.3.4.2), encoded by 476272.21.peg.3754 or 476272.21.peg.3890.
- Cytidine + UTP => CMP + H+ + UDP in the cytoplasm. UTPcytidine 5-phosphotransferase, encoded by 476272.21.peg.1228.
- Reduced thioredoxin + UTP => dUTP + H2O + Oxidized thioredoxin in the cytoplasm. ribonucleoside-triphosphate reductase (UTP) (EC 1.17.4.2), encoded by 476272.21.peg.1285 or 476272.21.peg.2577.
- AMP + dUTP <=> ADP + dUDP in the cytoplasm. adenylate kinase (dUTP), encoded by 476272.21.peg.930.
- ATP + dUDP <=> ADP + dUTP in the cytoplasm. Nucleoside-Diphosphate Kinase (ATP:dUDP) (EC 2.7.4.6), no gene assigned.
- ATP + dUMP <=> ADP + dUDP in the cytoplasm. ATP:dUMP Phosphotransferase, encoded by 476272.21.peg.1209.
- AMP + UTP <=> ADP + UDP in the cytoplasm. Uridine triphosphate:AMP phosphotransferase, encoded by 476272.21.peg.930.
- dAMP(2-) + H2O => 2-deoxyadenosine + phosphate in the cytoplasm. 5-Nucleotidase (dAMP) (EC 3.1.3.5, 3.1.3.89), encoded by 476272.21.peg.1452.
- AMP + H2O => Adenosine + phosphate in the cytoplasm. 5-Nucleotidase (AMP) (EC 3.1.3.5), encoded by 476272.21.peg.1452.
- dGMP + H2O => Deoxyguanosine + phosphate in the cytoplasm. 5-Nucleotidase (dGMP) (EC 3.1.3.5, 3.1.3.89), encoded by 476272.21.peg.1452.
- ATP + Reduced thioredoxin => dATP + H2O + Oxidized thioredoxin in the cytoplasm. ribonucleoside-triphosphate reductase (ATP) (EC 1.17.4.2), encoded by 476272.21.peg.1285 or 476272.21.peg.2577.
- GTP + Reduced thioredoxin => dGTP + H2O + Oxidized thioredoxin in the cytoplasm. ribonucleoside-triphosphate reductase (GTP) (EC 1.17.4.2), encoded by 476272.21.peg.1285 or 476272.21.peg.2577.
- dUMP + 5,10-Methylenetetrahydrofolate => 7,8-Dihydrofolate + dTMP in the cytoplasm. Thymidylate Synthase (EC 2.1.1.45), encoded by 476272.21.peg.3857.
- ATP + dTMP => ADP + dTDP in the cytoplasm. DTMP Kinase (EC 2.7.4.12, 2.7.4.13, 2.7.4.9), no gene assigned.
- AMP + dTTP <=> ADP + dTDP in the cytoplasm. adenylate kinase (dTTP), encoded by 476272.21.peg.930.
- ATP + dTDP <=> ADP + dTTP in the cytoplasm. Nucleoside-Diphosphate Kinase (ATP:dTDP) (EC 2.7.4.6), no gene assigned.
- ATP + UMP <=> ADP + UDP in the cytoplasm. UMP Kinase (EC 2.7.4.14, 2.7.4.22, 2.7.4.4), encoded by 476272.21.peg.1209.
- Cytidine + ITP(3-) => CMP + H+ + IDP(3-) in the cytoplasm. ITPcytidine 5-phosphotransferase, encoded by 476272.21.peg.2186 or 476272.21.peg.3440 or 476272.21.peg.1207 or 476272.21.peg.3543.
- ATP + IDP(3-) <=> ADP + ITP(3-) in the cytoplasm. Nucleoside-Diphosphate Kinase (ATP:IDP) (EC 2.7.4.6), no gene assigned.